Microbial metabolism in diverse environments - Simplicispira suum (part 1 of 2)
KEGG pathway simp01120
Organism: Simplicispira suum (Prokaryotes > Bacteria > Betaproteobacteria > Simplicispira)
The steps and any description are KEGG's general ones. This genome's genes are matched to them by orthology.
Class: Pathway map

Catechol meta-cleavage, catechol => acetyl-CoA / 4-methylcatechol => propanoyl-CoA (module M00569, complete in this genome):
1) Catechol <=> 2-Hydroxymuconate semialdehyde. Catechol + Oxygen <=> 2-Hydroxymuconate semialdehyde (R00816, EC 1.13.11.2). Catalysed by catechol 2,3-dioxygenase: C6571_13600, C6571_19165.
2) 2-Hydroxymuconate semialdehyde <=> 2-Hydroxymuconate. 2-Hydroxymuconate semialdehyde + NAD+ + H2O <=> 2-Hydroxymuconate + NADH + H+ (R02762, EC 1.2.1.85). Catalysed by aminomuconate-semialdehyde/2-hydroxymuconate-6-semialdehyde dehydrogenase: C6571_13610.
3) 2-Hydroxymuconate <=> gamma-Oxalocrotonate (R03966, EC 5.3.2.6). Catalysed by 4-oxalocrotonate tautomerase: C6571_05795, C6571_13635.
4) gamma-Oxalocrotonate <=> 2-Hydroxy-2,4-pentadienoate. gamma-Oxalocrotonate <=> 2-Hydroxy-2,4-pentadienoate + CO2 (R02602, EC 4.1.1.77). Catalysed by 2-oxo-3-hexenedioate decarboxylase: dmpH (C6571_13630).
- Alternative to steps 2-4: 2-Hydroxymuconate semialdehyde <=> 2-Hydroxy-2,4-pentadienoate. 2-Hydroxy-2,4-pentadienoate + Formate <=> 2-Hydroxymuconate semialdehyde + H2O (R02604, EC 3.7.1.9). Catalysed by 2-hydroxymuconate-semialdehyde hydrolase: C6571_19105.
5) 2-Hydroxy-2,4-pentadienoate <=> 4-Hydroxy-2-oxopentanoate. 2-Hydroxy-2,4-pentadienoate + H2O <=> 4-Hydroxy-2-oxopentanoate (R02601, EC 4.2.1.80). Catalysed by 2-keto-4-pentenoate hydratase: C6571_19100; 2-oxopent-4-enoate/cis-2-oxohex-4-enoate hydratase: dmpE (C6571_13615).
6) 4-Hydroxy-2-oxopentanoate <=> Pyruvate + Acetaldehyde. Acetaldehyde + Pyruvate <=> 4-Hydroxy-2-oxopentanoate (R00750, EC 4.1.3.39). Catalysed by 4-hydroxy 2-oxovalerate aldolase: dmpG (C6571_19090); 4-hydroxy-2-oxovalerate/4-hydroxy-2-oxohexanoate aldolase: dmpG (C6571_13625).
7) Acetaldehyde <=> Acetyl-CoA. Acetaldehyde + CoA + NAD+ <=> Acetyl-CoA + NADH + H+ (R00228, EC 1.2.1.10). Catalysed by acetaldehyde dehydrogenase: C6571_19095; acetaldehyde/propanal dehydrogenase: C6571_13620.
8) New starting compound: 4-Methylcatechol <=> 2-Hydroxy-5-methyl-cis,cis-muconic semialdehyde. 4-Methylcatechol + Oxygen <=> 2-Hydroxy-5-methyl-cis,cis-muconic semialdehyde (R05295, EC 1.13.11.2). Catalysed by catechol 2,3-dioxygenase: C6571_13600, C6571_19165.
9) 2-Hydroxy-5-methyl-cis,cis-muconic semialdehyde <=> 2-Hydroxy-5-methyl-cis,cis-muconate. 2-Hydroxy-5-methyl-cis,cis-muconic semialdehyde + NAD+ + H2O <=> 2-Hydroxy-5-methyl-cis,cis-muconate + NADH + H+ (R05353, EC 1.2.1.85). Catalysed by aminomuconate-semialdehyde/2-hydroxymuconate-6-semialdehyde dehydrogenase: C6571_13610.
10) 2-Hydroxy-5-methyl-cis,cis-muconate <=> 2-Oxo-5-methyl-cis-muconate (R05389, EC 5.3.2.6). Catalysed by 4-oxalocrotonate tautomerase: C6571_05795, C6571_13635.
11) 2-Oxo-5-methyl-cis-muconate <=> 2-Hydroxy-cis-hex-2,4-dienoate. 2-Oxo-5-methyl-cis-muconate <=> 2-Hydroxy-cis-hex-2,4-dienoate + CO2 (R05374, EC 4.1.1.77). Catalysed by 2-oxo-3-hexenedioate decarboxylase: dmpH.
- Alternative to steps 9-11: 2-Hydroxy-5-methyl-cis,cis-muconic semialdehyde <=> 2-Hydroxy-cis-hex-2,4-dienoate. 2-Hydroxy-5-methyl-cis,cis-muconic semialdehyde + H2O <=> Formate + 2-Hydroxy-cis-hex-2,4-dienoate (R05865, EC 3.7.1.9). Catalysed by 2-hydroxymuconate-semialdehyde hydrolase: C6571_19105.
12) 2-Hydroxy-cis-hex-2,4-dienoate <=> 4-Hydroxy-2-oxohexanoic acid. 2-Hydroxy-cis-hex-2,4-dienoate + H2O <=> 4-Hydroxy-2-oxohexanoic acid (R05864, EC 4.2.1.132). Catalysed by 2-oxopent-4-enoate/cis-2-oxohex-4-enoate hydratase: dmpE.
13) 4-Hydroxy-2-oxohexanoic acid <=> Pyruvate + Propanal. Propanal + Pyruvate <=> 4-Hydroxy-2-oxohexanoic acid (R05298, EC 4.1.3.43). Catalysed by 4-hydroxy-2-oxovalerate/4-hydroxy-2-oxohexanoate aldolase: dmpG.
14) Propanal <=> Propanoyl-CoA. Propanal + NAD+ + CoA <=> Propanoyl-CoA + NADH + H+ (R09097, EC 1.2.1.87). Catalysed by acetaldehyde/propanal dehydrogenase: C6571_13620.

Pentose phosphate pathway, non-oxidative phase, fructose-6P => ribose-5P (module M00007, complete in this genome):
1) D-Fructose 6-phosphate + D-Glyceraldehyde 3-phosphate <=> D-Erythrose 4-phosphate + D-Xylulose 5-phosphate (R01067, EC 2.2.1.1). Catalysed by transketolase: tkt (C6571_07820), tkt (C6571_12890).
2) D-Erythrose 4-phosphate + D-Fructose 6-phosphate <=> Sedoheptulose 7-phosphate + D-Glyceraldehyde 3-phosphate. Sedoheptulose 7-phosphate + D-Glyceraldehyde 3-phosphate <=> D-Erythrose 4-phosphate + D-Fructose 6-phosphate (R08575, EC 2.2.1.2). Catalysed by transaldolase: tal (C6571_04430), tal (C6571_12900).
3) Sedoheptulose 7-phosphate + D-Glyceraldehyde 3-phosphate <=> D-Ribose 5-phosphate + D-Xylulose 5-phosphate (R01641, EC 2.2.1.1). Catalysed by transketolase: tkt.
4) D-Xylulose 5-phosphate <=> D-Ribulose 5-phosphate. D-Ribulose 5-phosphate <=> D-Xylulose 5-phosphate (R01529, EC 5.1.3.1). Catalysed by ribulose-phosphate 3-epimerase: C6571_05615.
5) D-Ribulose 5-phosphate <=> D-Ribose 5-phosphate. Reaction R01056. No gene is listed for this step.

Assimilatory nitrate reduction, nitrate => ammonia (module M00531, complete in this genome):
1) Nitrate <=> Nitrite. Nitrite + Acceptor + H2O <=> Nitrate + Reduced acceptor (R00798, EC 1.7.99.-). Catalysed by nitrate reductase / nitrite oxidoreductase, alpha subunit: C6571_09245; nitrate reductase / nitrite oxidoreductase, beta subunit: narH (C6571_09250); assimilatory nitrate reductase catalytic subunit: C6571_13040.
2) Nitrite <=> Ammonia. Ammonia + 3 NAD+ + 2 H2O <=> Nitrite + 3 NADH + 3 H+ (R00787, EC 1.7.1.4). Catalysed by nitrite reductase [NAD(P)H] small subunit: nirD (C6571_13055); nitrite reductase [NAD(P)H] large subunit: C6571_13060. Alternatively: Ammonia + 3 NADP+ + 2 H2O <=> Nitrite + 3 NADPH + 3 H+ (R00789, EC 1.7.1.4). Catalysed by nitrite reductase [NAD(P)H] small subunit: nirD; nitrite reductase [NAD(P)H] large subunit: C6571_13060.

Benzene degradation, benzene => catechol (module M00548, complete in this genome):
1) Benzene <=> Phenol. Benzene + Oxygen + NADH + H+ <=> Phenol + NAD+ + H2O (R10042, EC 1.14.13.244). Catalysed by phenol/toluene 2-monooxygenase (NADH) P3/A3: C6571_13580; phenol/toluene 2-monooxygenase (NADH) P1/A1: C6571_13570; phenol/toluene 2-monooxygenase (NADH) P2/A2: C6571_13575; phenol/toluene 2-monooxygenase (NADH) P4/A4: C6571_13585; phenol/toluene 2-monooxygenase (NADH) P5/A5: C6571_13590; phenol/toluene 2-monooxygenase (NADH) P0/A0: C6571_13565.
2) Phenol <=> Catechol. Phenol + Oxygen + NADH + H+ <=> Catechol + NAD+ + H2O (R10043, EC 1.14.13.244). Catalysed by phenol/toluene 2-monooxygenase (NADH) P3/A3: C6571_13580; phenol/toluene 2-monooxygenase (NADH) P1/A1: C6571_13570; phenol/toluene 2-monooxygenase (NADH) P2/A2: C6571_13575; phenol/toluene 2-monooxygenase (NADH) P4/A4: C6571_13585; phenol/toluene 2-monooxygenase (NADH) P5/A5: C6571_13590; phenol/toluene 2-monooxygenase (NADH) P0/A0: C6571_13565.

Phosphate acetyltransferase-acetate kinase pathway, acetyl-CoA => acetate (module M00579, complete in this genome):
1) Acetyl-CoA <=> Acetyl phosphate. Acetyl-CoA + Orthophosphate <=> CoA + Acetyl phosphate (R00230, EC 2.3.1.8). Catalysed by phosphate acetyltransferase: C6571_10320.
2) Acetyl phosphate <=> Acetate. ATP + Acetate <=> ADP + Acetyl phosphate (R00315, EC 2.7.2.1). Catalysed by acetate kinase: C6571_10325.

CAM (Crassulacean acid metabolism), dark (module M00168, complete in this genome):
1) Phosphoenolpyruvate + CO2 <=> Oxaloacetate. Orthophosphate + Oxaloacetate <=> H2O + Phosphoenolpyruvate + CO2 (R00345, EC 4.1.1.31). Catalysed by phosphoenolpyruvate carboxylase: C6571_12835.
2) Oxaloacetate <=> (S)-Malate. (S)-Malate + NAD+ <=> Oxaloacetate + NADH + H+ (R00342, EC 1.1.1.37). Catalysed by malate dehydrogenase: C6571_12585.

Dicarboxylate-hydroxybutyrate cycle (module M00374, partly present):
1) Acetyl-CoA <=> Pyruvate. 2 Reduced ferredoxin + Acetyl-CoA + CO2 + 2 H+ <=> 2 Oxidized ferredoxin + Pyruvate + CoA (R01196, EC 1.2.7.11). Catalysed by 2-oxoglutarate/2-oxoacid ferredoxin oxidoreductase subunit alpha: C6571_17850; 2-oxoglutarate/2-oxoacid ferredoxin oxidoreductase subunit beta: C6571_17855.
2) Pyruvate <=> Phosphoenolpyruvate. ATP + Pyruvate + H2O <=> AMP + Phosphoenolpyruvate + Orthophosphate (R00199, EC 2.7.9.2). Catalysed by pyruvate, water dikinase: C6571_13815.
3) Phosphoenolpyruvate <=> Oxaloacetate. Reaction R00345 (C6571_12835), as in step 1 of module M00168.
4) Oxaloacetate <=> (S)-Malate. Reaction R00342 (C6571_12585), as in step 2 of module M00168.
5) (S)-Malate <=> Fumarate. (S)-Malate <=> Fumarate + H2O (R01082, EC 4.2.1.2). Catalysed by fumarate hydratase, class I: C6571_13185; fumarate hydratase, class II: fumC (C6571_13190).
6) Fumarate <=> Succinate. Quinone + Succinate <=> Hydroquinone + Fumarate (R02164, EC 1.3.5.1). Catalysed by succinate dehydrogenase flavoprotein subunit: C6571_12565; succinate dehydrogenase iron-sulfur subunit: sdhB (C6571_02590), sdhB (C6571_12560); succinate dehydrogenase cytochrome b subunit: sdhC (C6571_02580), sdhC (C6571_12575); succinate dehydrogenase membrane anchor subunit: sdhD (C6571_02585), sdhD (C6571_12570).
7) Succinate <=> Succinyl-CoA. ATP + Succinate + CoA <=> ADP + Orthophosphate + Succinyl-CoA (R00405, EC 6.2.1.5). Catalysed by succinyl-CoA synthetase alpha subunit: C6571_08550; succinyl-CoA synthetase beta subunit: C6571_08545.
8) Succinyl-CoA <=> Succinate semialdehyde. Reaction R09280. No gene is listed for this step.
9) Succinate semialdehyde <=> 4-Hydroxybutanoic acid. Reaction R09281. No gene is listed for this step.
10) 4-Hydroxybutanoic acid <=> 4-Hydroxybutyryl-CoA. Reaction R09279. No gene is listed for this step.
11) 4-Hydroxybutyryl-CoA <=> Crotonoyl-CoA. 4-Hydroxybutyryl-CoA <=> Crotonoyl-CoA + H2O (R10782, EC 4.2.1.120). Catalysed by 4-hydroxybutyryl-CoA dehydratase / vinylacetyl-CoA-Delta-isomerase: C6571_16860.
12) Crotonoyl-CoA <=> (S)-3-Hydroxybutanoyl-CoA. (S)-3-Hydroxybutanoyl-CoA <=> Crotonoyl-CoA + H2O (R03026, EC 4.2.1.17). Catalysed by enoyl-CoA hydratase: C6571_11115; 3-hydroxyacyl-CoA dehydrogenase / enoyl-CoA hydratase / 3-hydroxybutyryl-CoA epimerase: C6571_04840, C6571_17260.
13) (S)-3-Hydroxybutanoyl-CoA <=> Acetoacetyl-CoA. (S)-3-Hydroxybutanoyl-CoA + NAD+ <=> Acetoacetyl-CoA + NADH + H+ (R01975, EC 1.1.1.35). Catalysed by 3-hydroxyacyl-CoA dehydrogenase / enoyl-CoA hydratase / 3-hydroxybutyryl-CoA epimerase: C6571_04840, C6571_17260; 3-hydroxyacyl-CoA dehydrogenase: C6571_04895, C6571_16375.
14) Acetoacetyl-CoA <=> Acetyl-CoA. 2 Acetyl-CoA <=> CoA + Acetoacetyl-CoA (R00238, EC 2.3.1.16, 2.3.1.9). Catalysed by acetyl-CoA C-acetyltransferase: C6571_04835, C6571_08410, C6571_08445, C6571_10295, C6571_14860, C6571_16110, C6571_16385, C6571_17265, C6571_18945; acetyl-CoA acyltransferase: C6571_08410, C6571_16385, C6571_04885.

Reductive citrate cycle (Arnon-Buchanan cycle) (module M00173, partly present):
1) Acetyl-CoA <=> Pyruvate. Reaction R01196 (C6571_17850, C6571_17855), as in step 1 of module M00374.
2) Pyruvate <=> Phosphoenolpyruvate. Reaction R00199 (C6571_13815), as in step 2 of module M00374.
3) Phosphoenolpyruvate <=> Oxaloacetate. Reaction R00345 (C6571_12835), as in step 1 of module M00168.
4) Oxaloacetate <=> (S)-Malate. Reaction R00342 (C6571_12585), as in step 2 of module M00168.
5) (S)-Malate <=> Fumarate. Reaction R01082 (C6571_13185, fumC), as in step 5 of module M00374.
6) Fumarate <=> Succinate. Reaction R02164 (C6571_12565, sdhB, sdhC, sdhD), as in step 6 of module M00374.
7) Succinate <=> Succinyl-CoA. Reaction R00405 (C6571_08550, C6571_08545), as in step 7 of module M00374.
8) Succinyl-CoA <=> 2-Oxoglutarate. 2 Reduced ferredoxin + Succinyl-CoA + CO2 + 2 H+ <=> 2 Oxidized ferredoxin + 2-Oxoglutarate + CoA (R01197, EC 1.2.7.11, 1.2.7.3). Catalysed by 2-oxoglutarate/2-oxoacid ferredoxin oxidoreductase subunit alpha: C6571_17850; 2-oxoglutarate/2-oxoacid ferredoxin oxidoreductase subunit beta: C6571_17855.
9) 2-Oxoglutarate <=> Isocitrate. Isocitrate + NADP+ <=> 2-Oxoglutarate + CO2 + NADPH + H+ (R00267, EC 1.1.1.42). Catalysed by isocitrate dehydrogenase: C6571_15595, C6571_15610.
10) Isocitrate <=> cis-Aconitate. Isocitrate <=> cis-Aconitate + H2O (R01900, EC 4.2.1.3). Catalysed by aconitate hydratase: acnA (C6571_03565); aconitate hydratase 2 / 2-methylisocitrate dehydratase: acnB (C6571_12600).
11) cis-Aconitate <=> Citrate. Citrate <=> cis-Aconitate + H2O (R01325, EC 4.2.1.3). Catalysed by aconitate hydratase: acnA; aconitate hydratase 2 / 2-methylisocitrate dehydratase: acnB.
12) Citrate <=> (3S)-Citryl-CoA. Reaction R01322. No gene is listed for this step.
13) (3S)-Citryl-CoA <=> Oxaloacetate + Acetyl-CoA. Reaction R00354. No gene is listed for this step.

Pentose phosphate pathway (Pentose phosphate cycle) (module M00004, partly present):
1) beta-D-Glucose 6-phosphate <=> D-Glucono-1,5-lactone 6-phosphate. beta-D-Glucose 6-phosphate + NADP+ <=> D-Glucono-1,5-lactone 6-phosphate + NADPH + H+ (R02736, EC 1.1.1.363, 1.1.1.49). Catalysed by glucose-6-phosphate 1-dehydrogenase: zwf (C6571_04385), zwf (C6571_12905). Alternatively: beta-D-Glucose 6-phosphate + NAD+ <=> D-Glucono-1,5-lactone 6-phosphate + NADH + H+ (R10907, EC 1.1.1.363). Catalysed by glucose-6-phosphate 1-dehydrogenase: zwf.
2) D-Glucono-1,5-lactone 6-phosphate <=> 6-Phospho-D-gluconate. Reaction R02035. No gene is listed for this step.
3) 6-Phospho-D-gluconate <=> D-Ribulose 5-phosphate. 6-Phospho-D-gluconate + NADP+ <=> D-Ribulose 5-phosphate + CO2 + NADPH + H+ (R01528, EC 1.1.1.44). Catalysed by 6-phosphogluconate dehydrogenase: gnd (C6571_12910). Alternatively: 6-Phospho-D-gluconate + NAD+ <=> D-Ribulose 5-phosphate + CO2 + NADH + H+ (R10221, EC 1.1.1.343). Catalysed by 6-phosphogluconate dehydrogenase: gnd.
4) D-Ribulose 5-phosphate <=> D-Xylulose 5-phosphate. Reaction R01529 (C6571_05615), as in step 4 of module M00007.
5) From the product of step 3: D-Ribulose 5-phosphate <=> D-Ribose 5-phosphate. Reaction R01056. No gene is listed for this step.
6) D-Ribose 5-phosphate + D-Xylulose 5-phosphate <=> Sedoheptulose 7-phosphate + D-Glyceraldehyde 3-phosphate. Reaction R01641 (tkt), as in step 3 of module M00007.
7) Sedoheptulose 7-phosphate + D-Glyceraldehyde 3-phosphate <=> D-Erythrose 4-phosphate + D-Fructose 6-phosphate. Reaction R08575 (tal), as in step 2 of module M00007.
8) D-Erythrose 4-phosphate + D-Xylulose 5-phosphate <=> D-Fructose 6-phosphate + D-Glyceraldehyde 3-phosphate. Reaction R01067 (tkt), as in step 1 of module M00007.
9) D-Fructose 6-phosphate <=> alpha-D-Glucose 6-phosphate. alpha-D-Glucose 6-phosphate <=> D-Fructose 6-phosphate (R13199, EC 5.3.1.9). Catalysed by glucose-6-phosphate isomerase: C6571_04380, C6571_12895.
10) alpha-D-Glucose 6-phosphate <=> beta-D-Glucose 6-phosphate (R02739, EC 5.3.1.9). Catalysed by glucose-6-phosphate isomerase: C6571_04380, C6571_12895.

Reductive pentose phosphate cycle (Calvin cycle) (module M00165, partly present):
1) CO2 + D-Ribulose 1,5-bisphosphate <=> 3-Phospho-D-glycerate. Reaction R00024. No gene is listed for this step.
2) 3-Phospho-D-glycerate <=> 3-Phospho-D-glyceroyl phosphate. Reaction R01512. No gene is listed for this step.
3) 3-Phospho-D-glyceroyl phosphate <=> D-Glyceraldehyde 3-phosphate. D-Glyceraldehyde 3-phosphate + Orthophosphate + NAD+ <=> 3-Phospho-D-glyceroyl phosphate + NADH + H+ (R01061, EC 1.2.1.12). Catalysed by glyceraldehyde 3-phosphate dehydrogenase (phosphorylating): gap (C6571_07815).
4) D-Glyceraldehyde 3-phosphate <=> Glycerone phosphate (R01015, EC 5.3.1.1). Catalysed by triosephosphate isomerase (TIM): C6571_13270.
5) D-Glyceraldehyde 3-phosphate + Glycerone phosphate <=> D-Fructose 1,6-bisphosphate. D-Fructose 1,6-bisphosphate <=> Glycerone phosphate + D-Glyceraldehyde 3-phosphate (R01068, EC 4.1.2.13). Catalysed by fructose-bisphosphate aldolase, class I: C6571_10900; fructose-bisphosphate aldolase, class II: C6571_08860.
6) D-Fructose 1,6-bisphosphate <=> D-Fructose 6-phosphate. D-Fructose 1,6-bisphosphate + H2O <=> D-Fructose 6-phosphate + Orthophosphate (R00762, EC 3.1.3.11). Catalysed by fructose-1,6-bisphosphatase I: C6571_01305.
7) D-Fructose 6-phosphate + D-Glyceraldehyde 3-phosphate <=> D-Erythrose 4-phosphate + D-Xylulose 5-phosphate. Reaction R01067 (tkt), as in step 1 of module M00007.
8) D-Erythrose 4-phosphate + Glycerone phosphate <=> Sedoheptulose 1,7-bisphosphate. Sedoheptulose 1,7-bisphosphate <=> Glycerone phosphate + D-Erythrose 4-phosphate (R01829, EC 4.1.2.13). Catalysed by fructose-bisphosphate aldolase, class I: C6571_10900; fructose-bisphosphate aldolase, class II: C6571_08860.
9) From the product of step 7: D-Erythrose 4-phosphate + D-Fructose 6-phosphate <=> Sedoheptulose 7-phosphate + D-Glyceraldehyde 3-phosphate. Reaction R08575 (tal), as in step 2 of module M00007.
10) From the product of step 8: Sedoheptulose 1,7-bisphosphate <=> Sedoheptulose 7-phosphate. Reaction R01845. No gene is listed for this step.
11) Sedoheptulose 7-phosphate + D-Glyceraldehyde 3-phosphate <=> D-Ribose 5-phosphate + D-Xylulose 5-phosphate. Reaction R01641 (tkt), as in step 3 of module M00007.
12) D-Ribose 5-phosphate <=> D-Ribulose 5-phosphate. Reaction R01056. No gene is listed for this step.
13) From the product of step 11: D-Xylulose 5-phosphate <=> D-Ribulose 5-phosphate. Reaction R01529 (C6571_05615), as in step 4 of module M00007.
14) D-Ribulose 5-phosphate <=> D-Ribulose 1,5-bisphosphate. Reaction R01523. No gene is listed for this step.

Formaldehyde assimilation, serine pathway (module M00346, partly present):
1) Glycine <=> L-Serine. 5,10-Methylenetetrahydrofolate + Glycine + H2O <=> Tetrahydrofolate + L-Serine (R00945, EC 2.1.2.1). Catalysed by glycine hydroxymethyltransferase: glyA (C6571_01165).
2) L-Serine <=> Hydroxypyruvate. Reaction R00588. No gene is listed for this step.
3) Hydroxypyruvate <=> D-Glycerate. D-Glycerate + NAD+ <=> Hydroxypyruvate + NADH + H+ (R01388, EC 1.1.1.81). Catalysed by glyoxylate/hydroxypyruvate/2-ketogluconate reductase: C6571_02510.
4) D-Glycerate <=> 2-Phospho-D-glycerate. D-Glycerate + ATP <=> 2-Phospho-D-glycerate + ADP (R08572, EC 2.7.1.165). Catalysed by glycerate 2-kinase: C6571_15385.
5) 2-Phospho-D-glycerate <=> Phosphoenolpyruvate. 2-Phospho-D-glycerate <=> Phosphoenolpyruvate + H2O (R00658, EC 4.2.1.11). Catalysed by enolase 1/2/3: C6571_13535.
6) Phosphoenolpyruvate <=> Oxaloacetate. Reaction R00345 (C6571_12835), as in step 1 of module M00168.
7) Oxaloacetate <=> (S)-Malate. Reaction R00342 (C6571_12585), as in step 2 of module M00168.
8) (S)-Malate <=> L-Malyl-CoA. Reaction R01256. No gene is listed for this step.
9) L-Malyl-CoA <=> Glyoxylate. Reaction R00473. No gene is listed for this step.
10) Glyoxylate <=> Glycine. Reaction R00588. No gene is listed for this step.

Phenylacetate degradation, phenylaxetate => acetyl-CoA/succinyl-CoA (module M00878, partly present):
1) Phenylacetic acid <=> Phenylacetyl-CoA. ATP + Phenylacetic acid + CoA <=> AMP + Diphosphate + Phenylacetyl-CoA (R02539, EC 6.2.1.30). Catalysed by phenylacetate-CoA ligase: C6571_06670.
2) Phenylacetyl-CoA <=> 2-(1,2-Epoxy-1,2-dihydrophenyl)acetyl-CoA. Reaction R09838. No gene is listed for this step.
3) 2-(1,2-Epoxy-1,2-dihydrophenyl)acetyl-CoA <=> 2-Oxepin-2(3H)-ylideneacetyl-CoA (R09837, EC 5.3.3.18). Catalysed by 2-(1,2-epoxy-1,2-dihydrophenyl)acetyl-CoA isomerase: C6571_07370.
4) 2-Oxepin-2(3H)-ylideneacetyl-CoA <=> 3-Oxo-5,6-dehydrosuberyl-CoA semialdehyde. Reaction R09836. No gene is listed for this step.
5) 3-Oxo-5,6-dehydrosuberyl-CoA semialdehyde <=> 3-Oxo-5,6-dehydrosuberyl-CoA. Reaction R09820. No gene is listed for this step.
6) 3-Oxo-5,6-dehydrosuberyl-CoA <=> 5-Carboxy-2-pentenoyl-CoA. 3-Oxo-5,6-dehydrosuberyl-CoA + CoA <=> 5-Carboxy-2-pentenoyl-CoA + Acetyl-CoA (R09839, EC 2.3.1.223). Catalysed by 2-(1,2-epoxy-1,2-dihydrophenyl)acetyl-CoA isomerase: C6571_07370.
7) 5-Carboxy-2-pentenoyl-CoA <=> (3S)-3-Hydroxyadipyl-CoA. 5-Carboxy-2-pentenoyl-CoA + H2O <=> (3S)-3-Hydroxyadipyl-CoA (R06942, EC 4.2.1.17). Catalysed by enoyl-CoA hydratase: C6571_11115; 3-hydroxyacyl-CoA dehydrogenase / enoyl-CoA hydratase / 3-hydroxybutyryl-CoA epimerase: C6571_04840, C6571_17260.
8) (3S)-3-Hydroxyadipyl-CoA <=> 3-Oxoadipyl-CoA. (3S)-3-Hydroxyadipyl-CoA + NAD+ <=> 3-Oxoadipyl-CoA + NADH + H+ (R06941, EC 1.1.1.157, 1.1.1.35). Catalysed by 3-hydroxybutyryl-CoA dehydrogenase: C6571_01200, C6571_09505; 3-hydroxyacyl-CoA dehydrogenase / enoyl-CoA hydratase / 3-hydroxybutyryl-CoA epimerase: C6571_04840, C6571_17260.
9) 3-Oxoadipyl-CoA <=> Succinyl-CoA. Succinyl-CoA + Acetyl-CoA <=> CoA + 3-Oxoadipyl-CoA (R00829, EC 2.3.1.16). Catalysed by acetyl-CoA acyltransferase: C6571_08410, C6571_16385, C6571_04885.

Methylcitrate cycle (module M00982, partly present):
1) Oxaloacetate + Propanoyl-CoA <=> 2-Methylcitrate. Reaction R00931. No gene is listed for this step.
2) 2-Methylcitrate <=> 2-Methyl-trans-aconitate. Reaction R11263. No gene is listed for this step.
3) 2-Methyl-trans-aconitate <=> (Z)-But-2-ene-1,2,3-tricarboxylate (R11264, EC 5.3.3.-). Catalysed by 2-methylaconitate isomerase: prpF (C6571_17815).
4) (Z)-But-2-ene-1,2,3-tricarboxylate <=> (2S,3R)-3-Hydroxybutane-1,2,3-tricarboxylate. (2S,3R)-3-Hydroxybutane-1,2,3-tricarboxylate <=> (Z)-But-2-ene-1,2,3-tricarboxylate + H2O (R04425, EC 4.2.1.99). Catalysed by aconitate hydratase 2 / 2-methylisocitrate dehydratase: acnB; aconitate hydratase A / 2-methylisocitrate dehydratase: acnA.
5) (2S,3R)-3-Hydroxybutane-1,2,3-tricarboxylate <=> Succinate. (2S,3R)-3-Hydroxybutane-1,2,3-tricarboxylate <=> Pyruvate + Succinate (R00409, EC 4.1.3.30). Catalysed by isocitrate/methylisocitrate lyase: C6571_00475.
6) Succinate <=> Fumarate. Reaction R02164 (C6571_12565, sdhB, sdhC, sdhD), as in step 6 of module M00374.
7) Fumarate <=> (S)-Malate. Reaction R01082 (C6571_13185, fumC), as in step 5 of module M00374.
8) (S)-Malate <=> Oxaloacetate. Reaction R00342 (C6571_12585), as in step 2 of module M00168.

Denitrification, nitrate => nitrogen (module M00529, partly present):
1) Nitrate <=> Nitrite. Reaction R00798 (C6571_09245, narH, C6571_13040), as in step 1 of module M00531.
2) Nitrite <=> Nitric oxide. Nitric oxide + H2O + Ferricytochrome c <=> Nitrite + Ferrocytochrome c + H+ (R00783, EC 1.7.2.1). Catalysed by nitrite reductase (NO-forming): C6571_17160; nitrite reductase (NO-forming) / hydroxylamine reductase: C6571_15390. Alternatively: Nitric oxide + H2O + Oxidized azurin <=> Nitrite + Reduced azurin + H+ (R00785, EC 1.7.2.1). Catalysed by nitrite reductase (NO-forming): C6571_17160; nitrite reductase (NO-forming) / hydroxylamine reductase: C6571_15390.
3) Nitric oxide <=> Nitrous oxide. Reaction R00294. No gene is listed for this step.
4) Nitrous oxide <=> Nitrogen. Nitrogen + 2 Ferricytochrome c + H2O <=> Nitrous oxide + 2 Ferrocytochrome c + 2 H+ (R02804, EC 1.7.2.4). Catalysed by nitrous-oxide reductase: C6571_07055.

Benzoate degradation, benzoate => catechol / methylbenzoate => methylcatechol (module M00551, partly present):
1) Benzoate <=> (1R,6S)-1,6-Dihydroxycyclohexa-2,4-diene-1-carboxylate. Reaction R05621. No gene is listed for this step.
2) (1R,6S)-1,6-Dihydroxycyclohexa-2,4-diene-1-carboxylate <=> Catechol. (1R,6S)-1,6-Dihydroxycyclohexa-2,4-diene-1-carboxylate + NAD+ <=> Catechol + NADH + CO2 + H+ (R00813, EC 1.3.1.25). Catalysed by dihydroxycyclohexadiene carboxylate dehydrogenase: C6571_19145.
3) New starting compound: Toluate <=> cis-1,2-Dihydroxy-4-methylcyclohexa-3,5-diene-1-carboxylate. Reaction R05290. No gene is listed for this step.
4) cis-1,2-Dihydroxy-4-methylcyclohexa-3,5-diene-1-carboxylate <=> 4-Methylcatechol. cis-1,2-Dihydroxy-4-methylcyclohexa-3,5-diene-1-carboxylate + NAD+ <=> 4-Methylcatechol + CO2 + NADH + H+ (R05292, EC 1.3.1.67). Catalysed by dihydroxycyclohexadiene carboxylate dehydrogenase: C6571_19145.
5) New starting compound: o-Toluate <=> 1,2-Dihydroxy-6-methylcyclohexa-3,5-dienecarboxylate. Reaction R05428. No gene is listed for this step.
6) 1,2-Dihydroxy-6-methylcyclohexa-3,5-dienecarboxylate <=> 2,3-Dihydroxytoluene. 1,2-Dihydroxy-6-methylcyclohexa-3,5-dienecarboxylate + NAD+ <=> 2,3-Dihydroxytoluene + NADH + CO2 + H+ (R05314, EC 1.3.1.68). Catalysed by dihydroxycyclohexadiene carboxylate dehydrogenase: C6571_19145.
7) New starting compound: m-Methylbenzoate <=> 1,6-Dihydroxy-5-methylcyclohexa-2,4-dienecarboxylate. Reaction R05665. No gene is listed for this step.
8) 1,6-Dihydroxy-5-methylcyclohexa-2,4-dienecarboxylate <=> 2,3-Dihydroxytoluene. 1,6-Dihydroxy-5-methylcyclohexa-2,4-dienecarboxylate + NAD+ <=> 2,3-Dihydroxytoluene + CO2 + NADH + H+ (R05309, EC 1.3.1.-). Catalysed by dihydroxycyclohexadiene carboxylate dehydrogenase: C6571_19145.

Entner-Doudoroff pathway, glucose-6P => glyceraldehyde-3P + pyruvate (module M00008, partly present):
1) beta-D-Glucose 6-phosphate <=> D-Glucono-1,5-lactone 6-phosphate. Reaction R02736 (zwf), as in step 1 of module M00004.
2) D-Glucono-1,5-lactone 6-phosphate <=> 6-Phospho-D-gluconate. Reaction R02035. No gene is listed for this step.
3) 6-Phospho-D-gluconate <=> 2-Dehydro-3-deoxy-6-phospho-D-gluconate. 6-Phospho-D-gluconate <=> 2-Dehydro-3-deoxy-6-phospho-D-gluconate + H2O (R02036, EC 4.2.1.12). Catalysed by phosphogluconate dehydratase: C6571_04375.
4) 2-Dehydro-3-deoxy-6-phospho-D-gluconate <=> D-Glyceraldehyde 3-phosphate + Pyruvate (R05605, EC 4.1.2.14). Catalysed by 2-dehydro-3-deoxyphosphogluconate aldolase / (4S)-4-hydroxy-2-oxoglutarate aldolase: C6571_04370.

Assimilatory sulfate reduction, sulfate => H2S (module M00176, partly present):
1) Sulfate <=> Adenylyl sulfate. ATP + Sulfate <=> Diphosphate + Adenylyl sulfate (R00529, EC 2.7.7.4). Catalysed by sulfate adenylyltransferase subunit 1: C6571_00455; sulfate adenylyltransferase subunit 2: C6571_00450.
2) Adenylyl sulfate <=> 3'-Phosphoadenylyl sulfate. Reaction R00509. No gene is listed for this step.
3) 3'-Phosphoadenylyl sulfate <=> Sulfite. Thioredoxin + 3'-Phosphoadenylyl sulfate <=> Thioredoxin disulfide + Sulfite + Adenosine 3',5'-bisphosphate (R02021, EC 1.8.4.8). Catalysed by phosphoadenosine phosphosulfate reductase: C6571_00440.
4) Sulfite <=> Hydrogen sulfide. Hydrogen sulfide + 3 NADP+ + 3 H2O <=> Sulfite + 3 NADPH + 3 H+ (R00858, EC 1.8.1.2). Catalysed by sulfite reductase (NADPH) flavoprotein alpha-component: C6571_07775; sulfite reductase (NADPH) hemoprotein beta-component: C6571_00430.

Dimethylsulfoniopropionate (DMSP) degradation, demethylation pathway, DMSP => methanethiol (module M00990, partly present):
1) S,S-Dimethyl-beta-propiothetin <=> 3-(Methylthio)propanoate. Reaction R10333. No gene is listed for this step.
2) 3-(Methylthio)propanoate <=> 3-(Methylthio)propanoyl-CoA. ATP + 3-(Methylthio)propanoate + CoA <=> AMP + Diphosphate + 3-(Methylthio)propanoyl-CoA (R10820, EC 6.2.1.44). Catalysed by 3-(methylthio)propionyl---CoA ligase: C6571_13865, C6571_16345.
3) 3-(Methylthio)propanoyl-CoA <=> 3-(Methylthio)acryloyl-CoA. 3-(Methylthio)propanoyl-CoA + Acceptor <=> 3-(Methylthio)acryloyl-CoA + Reduced acceptor (R11130, EC 1.3.99.41). Catalysed by 3-(methylsulfanyl)propanoyl-CoA dehydrogenase: C6571_04905, C6571_17695.
4) 3-(Methylthio)acryloyl-CoA <=> Methanethiol + Acetaldehyde. Reaction R10936. No gene is listed for this step.

Further reactions:
- Acetyl-CoA <=> Malonyl-CoA. ATP + Acetyl-CoA + HCO3- <=> ADP + Orthophosphate + Malonyl-CoA (R00742, EC 6.4.1.2). Catalysed by acetyl-CoA carboxylase, biotin carboxylase subunit: accC (C6571_11030); acetyl-CoA carboxylase carboxyl transferase subunit alpha: C6571_01420; acetyl-CoA carboxylase carboxyl transferase subunit beta: C6571_02885; acetyl-CoA carboxylase biotin carboxyl carrier protein: C6571_11025.
- 3-Hydroxypropionyl-CoA <=> Propenoyl-CoA. 3-Hydroxypropionyl-CoA <=> Propenoyl-CoA + H2O (R03045, EC 4.2.1.17). Catalysed by enoyl-CoA hydratase: C6571_11115; 3-hydroxyacyl-CoA dehydrogenase / enoyl-CoA hydratase / 3-hydroxybutyryl-CoA epimerase: C6571_04840, C6571_17260.
- Propenoyl-CoA <=> Propanoyl-CoA. Propanoyl-CoA + NADP+ <=> Propenoyl-CoA + NADPH + H+ (R00919, EC 1.3.1.-). Catalysed by acrylyl-CoA reductase (NADPH): C6571_07790.
- Propanoyl-CoA <=> (S)-Methylmalonyl-CoA. ATP + Propanoyl-CoA + HCO3- <=> ADP + Orthophosphate + (S)-Methylmalonyl-CoA (R01859, EC 6.4.1.3). Catalysed by propionyl-CoA carboxylase alpha subunit: C6571_16605; propionyl-CoA carboxylase beta subunit: C6571_16600.
- (R)-Methylmalonyl-CoA <=> Succinyl-CoA (R00833, EC 5.4.99.2). Catalysed by methylmalonyl-CoA mutase: C6571_16590.
- Acetoacetyl-CoA <=> (R)-3-Hydroxybutanoyl-CoA. (R)-3-Hydroxybutanoyl-CoA + NADP+ <=> Acetoacetyl-CoA + NADPH + H+ (R01977, EC 1.1.1.36). Catalysed by acetoacetyl-CoA reductase: C6571_16115.
- Oxaloacetate + Acetyl-CoA <=> Citrate. Citrate + CoA <=> Acetyl-CoA + H2O + Oxaloacetate (R00351, EC 2.3.3.1). Catalysed by citrate synthase: gltA (C6571_12550).
- Isocitrate <=> Oxalosuccinate. Isocitrate + NADP+ <=> Oxalosuccinate + NADPH + H+ (R01899, EC 1.1.1.42). Catalysed by isocitrate dehydrogenase: C6571_15595, C6571_15610.
- Oxalosuccinate <=> 2-Oxoglutarate. Oxalosuccinate <=> 2-Oxoglutarate + CO2 (R00268, EC 1.1.1.42). Catalysed by isocitrate dehydrogenase: C6571_15595, C6571_15610.
- 2-Oxoglutarate <=> L-Glutamate. L-Glutamate + NADP+ + H2O <=> 2-Oxoglutarate + Ammonia + NADPH + H+ (R00248, EC 1.4.1.13, 1.4.1.3, 1.4.1.4). Catalysed by glutamate dehydrogenase (NAD(P)+): C6571_06515; glutamate dehydrogenase (NADP+): C6571_13450; glutamate synthase (NADPH) large chain: C6571_11275; glutamate synthase (NADPH) small chain: gltD (C6571_11280).
- 5-Oxopentanoate <=> Glutarate. 5-Oxopentanoate + NAD+ + H2O <=> Glutarate + NADH + H+ (R02401, EC 1.2.1.20). Catalysed by succinate-semialdehyde dehydrogenase / glutarate-semialdehyde dehydrogenase: C6571_07390, C6571_14930.
- Glutarate <=> Glutaryl-CoA. Glutarate + Succinyl-CoA <=> Glutaryl-CoA + Succinate (R13035, EC 2.8.3.-). Catalysed by glutaryl-CoA transferase: C6571_12725.
- Glutaryl-CoA <=> Crotonoyl-CoA. Glutaryl-CoA + Electron-transferring flavoprotein <=> Crotonoyl-CoA + Reduced electron-transferring flavoprotein + CO2 (R02488, EC 1.3.8.6). Catalysed by glutaryl-CoA dehydrogenase: C6571_12730.
- Delta1-Piperideine-2-carboxylate <=> L-Pipecolate. L-Pipecolate + NADP+ <=> Delta1-Piperideine-2-carboxylate + NADPH + H+ (R02203, EC 1.5.1.21). Catalysed by delta1-piperideine-2-carboxylate reductase: C6571_14955.
- L-2-Aminoadipate 6-semialdehyde <=> L-2-Aminoadipate (R13037). Catalysed by L-aminoadipate-semialdehyde dehydrogenase: C6571_09170.
- Acetate <=> Acetyl-CoA. ATP + Acetate + CoA <=> AMP + Diphosphate + Acetyl-CoA (R00235, EC 6.2.1.1). Catalysed by acetyl-CoA synthetase: acs (C6571_17685), C6571_19115.
- 10-Formyltetrahydrofolate <=> 5,10-Methenyltetrahydrofolate. 5,10-Methenyltetrahydrofolate + H2O <=> 10-Formyltetrahydrofolate + H+ (R01655, EC 3.5.4.9). Catalysed by methylenetetrahydrofolate dehydrogenase (NADP+) / methenyltetrahydrofolate cyclohydrolase: C6571_17205.
- 5,10-Methenyltetrahydrofolate <=> 5,10-Methylenetetrahydrofolate. 5,10-Methylenetetrahydrofolate + NADP+ <=> 5,10-Methenyltetrahydrofolate + NADPH (R01220, EC 1.5.1.5). Catalysed by methylenetetrahydrofolate dehydrogenase (NADP+) / methenyltetrahydrofolate cyclohydrolase: C6571_17205.
- 5,10-Methylenetetrahydrofolate <=> 5-Methyltetrahydrofolate. 5-Methyltetrahydrofolate + NAD+ <=> 5,10-Methylenetetrahydrofolate + NADH + H+ (R07168, EC 1.5.1.54). Catalysed by methylenetetrahydrofolate reductase (NADH): metF (C6571_10590).
- (2R)-3-Sulfolactate <=> 3-Sulfopyruvate. (2R)-3-Sulfolactate + NAD+ <=> 3-Sulfopyruvate + NADH + H+ (R07136, EC 1.1.1.37). Catalysed by malate dehydrogenase: C6571_12585.
- L-Aspartate <=> 4-Phospho-L-aspartate. ATP + L-Aspartate <=> ADP + 4-Phospho-L-aspartate (R00480, EC 2.7.2.4). Catalysed by aspartate kinase: C6571_01410.
- 4-Phospho-L-aspartate <=> L-Aspartate 4-semialdehyde. L-Aspartate 4-semialdehyde + Orthophosphate + NADP+ <=> 4-Phospho-L-aspartate + NADPH + H+ (R02291, EC 1.2.1.11). Catalysed by aspartate-semialdehyde dehydrogenase: asd (C6571_02855).
- 2-Hydroxy-5-carboxymethylmuconate semialdehyde <=> 5-Carboxymethyl-2-hydroxymuconate. 2-Hydroxy-5-carboxymethylmuconate semialdehyde + NAD+ + H2O <=> 5-Carboxymethyl-2-hydroxymuconate + NADH + H+ (R04418, EC 1.2.1.60). Catalysed by 5-carboxymethyl-2-hydroxymuconic-semialdehyde dehydrogenase: C6571_10550.
- 5-Carboxymethyl-2-hydroxymuconate <=> 5-Carboxy-2-oxohept-3-enedioate (R04379, EC 5.3.3.10). Catalysed by 5-carboxymethyl-2-hydroxymuconate isomerase: C6571_02770.
- 3-Oxopropanoate <=> Acetyl-CoA. 3-Oxopropanoate + CoA + NAD+ <=> Acetyl-CoA + CO2 + NADH + H+ (R00705, EC 1.2.1.18, 1.2.1.27). Catalysed by malonate-semialdehyde dehydrogenase (acetylating) / methylmalonate-semialdehyde dehydrogenase: mmsA (C6571_15995).
- 3-Oxopropanoate <=> Acetyl-CoA. 3-Oxopropanoate + CoA + NADP+ <=> Acetyl-CoA + CO2 + NADPH + H+ (R00706, EC 1.2.1.18). Catalysed by malonate-semialdehyde dehydrogenase (acetylating) / methylmalonate-semialdehyde dehydrogenase: mmsA.
- D-Fructose 6-phosphate <=> D-Fructose 1,6-bisphosphate. ATP + D-Fructose 6-phosphate <=> ADP + D-Fructose 1,6-bisphosphate (R00756, EC 2.7.1.11). Catalysed by 6-phosphofructokinase 2: C6571_05515.
- (S)-Malate <=> Pyruvate + CO2. (S)-Malate + NADP+ <=> Pyruvate + CO2 + NADPH + H+ (R00216, EC 1.1.1.40). Catalysed by malate dehydrogenase (oxaloacetate-decarboxylating)(NADP+): C6571_08080, C6571_12170.
- Nitrate <=> Nitrite. Nitrate + Hydroquinone <=> Nitrite + Quinone + H2O (R09497, EC 1.7.5.1). Catalysed by nitrate reductase / nitrite oxidoreductase, alpha subunit: C6571_09245; nitrate reductase / nitrite oxidoreductase, beta subunit: narH.
- Thiosulfate <=> Sulfate. Thiosulfate + 5 H2O + 8 Ferricytochrome c <=> 2 Sulfate + 8 Ferrocytochrome c + 10 H+ (R10151). Catalysed by sulfane dehydrogenase subunit SoxC: soxC (C6571_14190); S-disulfanyl-L-cysteine oxidoreductase SoxD: C6571_14195.
- Acetaldehyde <=> Acetate. Acetaldehyde + NAD+ + H2O <=> Acetate + NADH + H+ (R00710, EC 1.2.1.3). Catalysed by aldehyde dehydrogenase (NAD+): C6571_00860.
- Acetaldehyde <=> Acetate. Acetaldehyde + NADP+ + H2O <=> Acetate + NADPH + H+ (R00711, EC 1.2.1.-). Catalysed by aldehyde dehydrogenase: C6571_09630.
- Glycolate <=> Glyoxylate. Glycolate + NADP+ <=> Glyoxylate + NADPH + H+ (R00465, EC 1.1.1.79). Catalysed by glyoxylate/hydroxypyruvate/2-ketogluconate reductase: C6571_02510.
- Glycolate <=> Glyoxylate. Glycolate + Oxygen <=> Glyoxylate + Hydrogen peroxide (R00475, EC 1.1.3.15). Catalysed by glycolate dehydrogenase FAD-linked subunit: C6571_09200; glycolate dehydrogenase FAD-binding subunit: C6571_06470; glycolate dehydrogenase iron-sulfur subunit: C6571_06480.
- Glycolate <=> Glyoxylate. Glycolate + Acceptor <=> Glyoxylate + Reduced acceptor (R00476, EC 1.1.99.14). Catalysed by glycolate dehydrogenase FAD-linked subunit: C6571_09200; glycolate dehydrogenase FAD-binding subunit: C6571_06470; glycolate dehydrogenase iron-sulfur subunit: C6571_06480.
- Fumarate + Acetoacetate <=> 4-Fumarylacetoacetate. Acetoacetate + Fumarate <=> 4-Fumarylacetoacetate + H2O (R01364, EC 3.7.1.2). Catalysed by fumarylacetoacetase: fahA (C6571_06985); fumarylacetoacetate (FAA) hydrolase: C6571_09310, C6571_09675.
- (S)-Malate <=> Glyoxylate. (S)-Malate + CoA <=> Acetyl-CoA + H2O + Glyoxylate (R00472, EC 2.3.3.9). Catalysed by malate synthase: C6571_05785.
- Pyruvate <=> Phosphoenolpyruvate. ATP + Pyruvate <=> ADP + Phosphoenolpyruvate (R00200, EC 2.7.1.40). Catalysed by pyruvate kinase: pyk (C6571_08840).
